# Degradation of aromatic compounds - Burkholderia ubonensis
KEGG pathway bub01220
Organism: Burkholderia ubonensis (Prokaryotes > Bacteria > Betaproteobacteria > Burkholderia)
Projected from a reference pathway through KEGG orthologs, so not all of it need apply to this organism.
Class: Pathway map

Benzoate degradation, benzoate => catechol / methylbenzoate => methylcatechol (module M00551, complete in this genome)
(1) Benzoate => (1R,6S)-1,6-Dihydroxycyclohexa-2,4-diene-1-carboxylate. Benzoate + NADH + H+ + Oxygen <=> (1R,6S)-1,6-Dihydroxycyclohexa-2,4-diene-1-carboxylate + NAD+ (R05621, EC 1.14.12.10). Catalysed by benzoate/toluate 1,2-dioxygenase subunit alpha: benA (BW23_4428); benzoate/toluate 1,2-dioxygenase subunit beta: benB (BW23_4427); benzoate/toluate 1,2-dioxygenase reductase component: benC (BW23_4426).
(2) (1R,6S)-1,6-Dihydroxycyclohexa-2,4-diene-1-carboxylate => Catechol. (1R,6S)-1,6-Dihydroxycyclohexa-2,4-diene-1-carboxylate + NAD+ <=> Catechol + NADH + CO2 + H+ (R00813, EC 1.3.1.25). Catalysed by dihydroxycyclohexadiene carboxylate dehydrogenase: BW23_4425.
(3) New starting compound: Toluate => cis-1,2-Dihydroxy-4-methylcyclohexa-3,5-diene-1-carboxylate. Toluate + Oxygen + NADH + H+ <=> cis-1,2-Dihydroxy-4-methylcyclohexa-3,5-diene-1-carboxylate + NAD+ (R05290, EC 1.14.12.-). Catalysed by benzoate/toluate 1,2-dioxygenase subunit alpha: benA; benzoate/toluate 1,2-dioxygenase subunit beta: benB; benzoate/toluate 1,2-dioxygenase reductase component: benC.
(4) cis-1,2-Dihydroxy-4-methylcyclohexa-3,5-diene-1-carboxylate => 4-Methylcatechol. cis-1,2-Dihydroxy-4-methylcyclohexa-3,5-diene-1-carboxylate + NAD+ <=> 4-Methylcatechol + CO2 + NADH + H+ (R05292, EC 1.3.1.67). Catalysed by dihydroxycyclohexadiene carboxylate dehydrogenase: BW23_4425.
(5) New starting compound: o-Toluate => 1,2-Dihydroxy-6-methylcyclohexa-3,5-dienecarboxylate. o-Toluate + Oxygen + NADH + H+ <=> 1,2-Dihydroxy-6-methylcyclohexa-3,5-dienecarboxylate + NAD+ (R05428, EC 1.14.12.-). Catalysed by benzoate/toluate 1,2-dioxygenase subunit alpha: benA; benzoate/toluate 1,2-dioxygenase subunit beta: benB; benzoate/toluate 1,2-dioxygenase reductase component: benC.
(6) 1,2-Dihydroxy-6-methylcyclohexa-3,5-dienecarboxylate => 2,3-Dihydroxytoluene. 1,2-Dihydroxy-6-methylcyclohexa-3,5-dienecarboxylate + NAD+ <=> 2,3-Dihydroxytoluene + NADH + CO2 + H+ (R05314, EC 1.3.1.68). Catalysed by dihydroxycyclohexadiene carboxylate dehydrogenase: BW23_4425.
(7) New starting compound: m-Methylbenzoate => 1,6-Dihydroxy-5-methylcyclohexa-2,4-dienecarboxylate. m-Methylbenzoate + NADH + Oxygen + H+ <=> 1,6-Dihydroxy-5-methylcyclohexa-2,4-dienecarboxylate + NAD+ (R05665, EC 1.14.12.-). Catalysed by benzoate/toluate 1,2-dioxygenase subunit alpha: benA; benzoate/toluate 1,2-dioxygenase subunit beta: benB; benzoate/toluate 1,2-dioxygenase reductase component: benC.
(8) 1,6-Dihydroxy-5-methylcyclohexa-2,4-dienecarboxylate => 2,3-Dihydroxytoluene. 1,6-Dihydroxy-5-methylcyclohexa-2,4-dienecarboxylate + NAD+ <=> 2,3-Dihydroxytoluene + CO2 + NADH + H+ (R05309, EC 1.3.1.-). Catalysed by dihydroxycyclohexadiene carboxylate dehydrogenase: BW23_4425.

Homoprotocatechuate degradation, homoprotocatechuate => 2-oxohept-3-enedioate (module M00533, complete in this genome)
(1) 3,4-Dihydroxyphenylacetate => 2-Hydroxy-5-carboxymethylmuconate semialdehyde. 3,4-Dihydroxyphenylacetate + Oxygen <=> 2-Hydroxy-5-carboxymethylmuconate semialdehyde (R03303, EC 1.13.11.15). Catalysed by 3,4-dihydroxyphenylacetate 2,3-dioxygenase: hpaD (BW23_5046).
(2) 2-Hydroxy-5-carboxymethylmuconate semialdehyde => 5-Carboxymethyl-2-hydroxymuconate. 2-Hydroxy-5-carboxymethylmuconate semialdehyde + NAD+ + H2O <=> 5-Carboxymethyl-2-hydroxymuconate + NADH + H+ (R04418, EC 1.2.1.60). Catalysed by 5-carboxymethyl-2-hydroxymuconic-semialdehyde dehydrogenase: hpaE (BW23_5045).
(3) 5-Carboxymethyl-2-hydroxymuconate <=> 5-Carboxy-2-oxohept-3-enedioate (R04379, EC 5.3.3.10). Catalysed by 5-carboxymethyl-2-hydroxymuconate isomerase: BW23_3912, BW23_5047.
(4) 5-Carboxy-2-oxohept-3-enedioate => 2-Hydroxyhepta-2,4-dienedioate. 5-Carboxy-2-oxohept-3-enedioate <=> 2-Hydroxyhepta-2,4-dienedioate + CO2 (R04380, EC 4.1.1.68). Catalysed by 5-oxopent-3-ene-1,2,5-tricarboxylate decarboxylase / 2-hydroxyhepta-2,4-diene-1,7-dioate isomerase: hpaG (BW23_5043), hpaG (BW23_5044).
(5) 2-Hydroxyhepta-2,4-dienedioate => 2-Oxohept-3-enedioate. 2-Oxohept-3-enedioate <=> 2-Hydroxyhepta-2,4-dienedioate (R04134, EC 5.3.3.-). Catalysed by 5-oxopent-3-ene-1,2,5-tricarboxylate decarboxylase / 2-hydroxyhepta-2,4-diene-1,7-dioate isomerase: hpaG.

Catechol ortho-cleavage, catechol => 3-oxoadipate (module M00568, complete in this genome)
(1) Catechol => cis,cis-Muconate. Catechol + Oxygen <=> cis,cis-Muconate (R00817, EC 1.13.11.1). Catalysed by catechol 1,2-dioxygenase: catA (BW23_4429), catA (BW23_4527).
(2) cis,cis-Muconate <=> (S)-5-Oxo-2,5-dihydrofuran-2-acetate (R06989, EC 5.5.1.1). Catalysed by muconate cycloisomerase: BW23_4528.
(3) (S)-5-Oxo-2,5-dihydrofuran-2-acetate <=> 2-Oxo-2,3-dihydrofuran-5-acetate (R06990, EC 5.3.3.4). Catalysed by muconolactone D-isomerase: catC (BW23_4526).
(4) 2-Oxo-2,3-dihydrofuran-5-acetate => 3-Oxoadipate. 2-Oxo-2,3-dihydrofuran-5-acetate + H2O <=> 3-Oxoadipate (R02991, EC 3.1.1.24). Catalysed by 3-oxoadipate enol-lactonase: BW23_3741, BW23_3862, BW23_4056, pcaD (BW23_4083).

Further reactions
* 2-Hydroxymuconate <=> gamma-Oxalocrotonate (R03966, EC 5.3.2.6). Catalysed by 4-oxalocrotonate tautomerase: BW23_4622, dmpI (BW23_5459).
* 2-Hydroxy-5-methyl-cis,cis-muconate <=> 2-Oxo-5-methyl-cis-muconate (R05389, EC 5.3.2.6). Catalysed by 4-oxalocrotonate tautomerase: BW23_4622, dmpI.
* trans-Cinnamate => cis-3-(3-Carboxyethenyl)-3,5-cyclohexadiene-1,2-diol. trans-Cinnamate + Oxygen + NADH + H+ <=> cis-3-(3-Carboxyethenyl)-3,5-cyclohexadiene-1,2-diol + NAD+ (R06783, EC 1.14.12.19). Catalysed by 3-phenylpropionate/trans-cinnamate dioxygenase ferredoxin reductase component: BW23_5495; 3-phenylpropionate/trans-cinnamate dioxygenase ferredoxin component: BW23_5507.
* trans-3-Hydroxycinnamate => trans-2,3-Dihydroxycinnamate. trans-3-Hydroxycinnamate + Oxygen + NADH + H+ <=> trans-2,3-Dihydroxycinnamate + H2O + NAD+ (R06787, EC 1.14.13.127). Catalysed by 3-(3-hydroxy-phenyl)propionate hydroxylase: BW23_920.
* Naphthalene => cis-1,2-Dihydronaphthalene-1,2-diol. Naphthalene + Oxygen + NADH + H+ <=> cis-1,2-Dihydronaphthalene-1,2-diol + NAD+ (R02968, EC 1.14.12.12). Catalysed by naphthalene 1,2-dioxygenase ferredoxin component: ndoA (BW23_5817).
* Phthalate => cis-4,5-Dihydroxycyclohexa-1(6),2-diene-1,2-dicarboxylate. Phthalate + Oxygen + NADH + H+ <=> cis-4,5-Dihydroxycyclohexa-1(6),2-diene-1,2-dicarboxylate + NAD+ (R03630, EC 1.14.12.7). Catalysed by phthalate 4,5-dioxygenase: BW23_5728, BW23_5729.
* 4-Methylcatechol => 3-Methyl-cis,cis-hexadienedioate. 4-Methylcatechol + Oxygen <=> 3-Methyl-cis,cis-hexadienedioate (R05299, EC 1.13.11.1). Catalysed by catechol 1,2-dioxygenase: catA.
* 3-Methyl-cis,cis-hexadienedioate <=> 3-Methylmuconolactone (R09229, EC 5.5.1.1). Catalysed by muconate cycloisomerase: BW23_4528.
* Toluate => cis-1,2-Dihydroxy-4-methylcyclohexa-3,5-diene-1-carboxylate. Toluate + Oxygen + NADPH + H+ <=> cis-1,2-Dihydroxy-4-methylcyclohexa-3,5-diene-1-carboxylate + NADP+ (R05291, EC 1.14.12.-). Catalysed by benzoate/toluate 1,2-dioxygenase subunit alpha: benA; benzoate/toluate 1,2-dioxygenase subunit beta: benB; benzoate/toluate 1,2-dioxygenase reductase component: benC.
* cis-1,2-Dihydroxy-4-methylcyclohexa-3,5-diene-1-carboxylate => 4-Methylcatechol. cis-1,2-Dihydroxy-4-methylcyclohexa-3,5-diene-1-carboxylate + NADP+ <=> 4-Methylcatechol + CO2 + NADPH + H+ (R05293, EC 1.3.1.67). Catalysed by dihydroxycyclohexadiene carboxylate dehydrogenase: BW23_4425.
* 3,4-Dihydroxybenzoate => 3-Carboxy-cis,cis-muconate. 3,4-Dihydroxybenzoate + Oxygen <=> 3-Carboxy-cis,cis-muconate (R01631, EC 1.13.11.3). Catalysed by protocatechuate 3,4-dioxygenase, alpha subunit: pcaG (BW23_5001); protocatechuate 3,4-dioxygenase, beta subunit: pcaH (BW23_5002).
* 3-Carboxy-cis,cis-muconate => 2-Carboxy-2,5-dihydro-5-oxofuran-2-acetate. 2-Carboxy-2,5-dihydro-5-oxofuran-2-acetate <=> 3-Carboxy-cis,cis-muconate (R03307, EC 5.5.1.2). Catalysed by 3-carboxy-cis,cis-muconate cycloisomerase: pcaB (BW23_4082).
* 2-Carboxy-2,5-dihydro-5-oxofuran-2-acetate => 2-Oxo-2,3-dihydrofuran-5-acetate. 2-Carboxy-2,5-dihydro-5-oxofuran-2-acetate <=> 2-Oxo-2,3-dihydrofuran-5-acetate + CO2 (R03470, EC 4.1.1.44). Catalysed by 4-carboxymuconolactone decarboxylase: BW23_3149, pcaC (BW23_4084), BW23_4378, BW23_4888.
* 4-Hydroxybenzoate => 3,4-Dihydroxybenzoate. 4-Hydroxybenzoate + Oxygen + NADPH + H+ <=> 3,4-Dihydroxybenzoate + NADP+ + H2O (R01298, EC 1.14.13.2). Catalysed by p-hydroxybenzoate 3-monooxygenase: BW23_4079, BW23_6265.
* Benzoate => (1R,6S)-1,6-Dihydroxycyclohexa-2,4-diene-1-carboxylate. Benzoate + NADPH + H+ + Oxygen <=> (1R,6S)-1,6-Dihydroxycyclohexa-2,4-diene-1-carboxylate + NADP+ (R05622, EC 1.14.12.10). Catalysed by benzoate/toluate 1,2-dioxygenase subunit alpha: benA; benzoate/toluate 1,2-dioxygenase subunit beta: benB; benzoate/toluate 1,2-dioxygenase reductase component: benC.
* Phenol => 4-Hydroxybenzoate. 4-Hydroxybenzoate <=> Phenol + CO2 (R01238, EC 4.1.1.61). Catalysed by flavin prenyltransferase: BW23_1239.
* 2-Chloromaleylacetate => 2-Maleylacetate. 2-Chloromaleylacetate + NADH <=> 2-Maleylacetate + NAD+ + Cl- (R05355, EC 1.3.1.32). Catalysed by maleylacetate reductase: BW23_4753.
* 3-(3-Hydroxyphenyl)propanoic acid => 3-(2,3-Dihydroxyphenyl)propanoate. 3-(3-Hydroxyphenyl)propanoic acid + Oxygen + NADH + H+ <=> 3-(2,3-Dihydroxyphenyl)propanoate + H2O + NAD+ (R06786, EC 1.14.13.127). Catalysed by 3-(3-hydroxy-phenyl)propionate hydroxylase: BW23_920.
* Phenylpropanoate => cis-3-(Carboxy-ethyl)-3,5-cyclo-hexadiene-1,2-diol. Phenylpropanoate + Oxygen + NADH + H+ <=> cis-3-(Carboxy-ethyl)-3,5-cyclo-hexadiene-1,2-diol + NAD+ (R06782, EC 1.14.12.19). Catalysed by 3-phenylpropionate/trans-cinnamate dioxygenase ferredoxin reductase component: BW23_5495; 3-phenylpropionate/trans-cinnamate dioxygenase ferredoxin component: BW23_5507.
* 1-Methylnaphthalene => cis-1,2-Dihydroxy-1,2-dihydro-8-methylnaphthalene. 1-Methylnaphthalene + Oxygen + NADH + H+ <=> cis-1,2-Dihydroxy-1,2-dihydro-8-methylnaphthalene + NAD+ (R06909, EC 1.14.12.12). Catalysed by naphthalene 1,2-dioxygenase ferredoxin component: ndoA.
* 1-Hydroxymethylnaphthalene => 1-Naphthaldehyde. 1-Hydroxymethylnaphthalene + NAD+ <=> 1-Naphthaldehyde + NADH + H+ (R06917, EC 1.1.1.1). Catalysed by S-(hydroxymethyl)glutathione dehydrogenase / alcohol dehydrogenase: BW23_2290; alcohol dehydrogenase, propanol-preferring: adhA (BW23_5205), BW23_6087.
* (2-Naphthyl)methanol => 2-Naphthaldehyde. (2-Naphthyl)methanol + NAD+ <=> 2-Naphthaldehyde + NADH + H+ (R06927, EC 1.1.1.1). Catalysed by S-(hydroxymethyl)glutathione dehydrogenase / alcohol dehydrogenase: BW23_2290; alcohol dehydrogenase, propanol-preferring: adhA, BW23_6087.
* Nitrobenzene => Catechol. Nitrobenzene + Oxygen + NADH + H+ <=> Catechol + Nitrite + NAD+ (R07706, EC 1.14.12.23). Catalysed by naphthalene 1,2-dioxygenase ferredoxin component: ndoA.
* 2-Bromomaleylacetate => 2-Maleylacetate. 2-Bromomaleylacetate + NADH + H+ <=> 2-Maleylacetate + NAD+ + Bromide (R07781, EC 1.3.1.32). Catalysed by maleylacetate reductase: BW23_4753.
* 2-Fluorobenzoate => 6-Fluorocyclohexadiene-cis,cis-1,2-diol-1-carboxylate. 2-Fluorobenzoate + NADH + H+ + Oxygen <=> 6-Fluorocyclohexadiene-cis,cis-1,2-diol-1-carboxylate + NAD+ (R08101, EC 1.14.12.10). Catalysed by benzoate/toluate 1,2-dioxygenase subunit alpha: benA; benzoate/toluate 1,2-dioxygenase subunit beta: benB; benzoate/toluate 1,2-dioxygenase reductase component: benC.
* 3-Fluorobenzoate => 5-Fluorocyclohexadiene-cis,cis-1,2-diol-1-carboxylate. 3-Fluorobenzoate + NADH + H+ + Oxygen <=> 5-Fluorocyclohexadiene-cis,cis-1,2-diol-1-carboxylate + NAD+ (R08109, EC 1.14.12.10). Catalysed by benzoate/toluate 1,2-dioxygenase subunit alpha: benA; benzoate/toluate 1,2-dioxygenase subunit beta: benB; benzoate/toluate 1,2-dioxygenase reductase component: benC.
* 5-Fluorocyclohexadiene-cis,cis-1,2-diol-1-carboxylate => 4-Fluorocatechol. 5-Fluorocyclohexadiene-cis,cis-1,2-diol-1-carboxylate + NAD+ <=> 4-Fluorocatechol + NADH + CO2 + H+ (R08112, EC 1.3.1.25). Catalysed by dihydroxycyclohexadiene carboxylate dehydrogenase: BW23_4425.
* 4-Fluorobenzoate => 4-Fluorocyclohexadiene-cis,cis-1,2-diol-1-carboxylate. 4-Fluorobenzoate + NADH + H+ + Oxygen <=> 4-Fluorocyclohexadiene-cis,cis-1,2-diol-1-carboxylate + NAD+ (R08110, EC 1.14.12.10). Catalysed by benzoate/toluate 1,2-dioxygenase subunit alpha: benA; benzoate/toluate 1,2-dioxygenase subunit beta: benB; benzoate/toluate 1,2-dioxygenase reductase component: benC.
* 4-Fluorocyclohexadiene-cis,cis-1,2-diol-1-carboxylate => 4-Fluorocatechol. 4-Fluorocyclohexadiene-cis,cis-1,2-diol-1-carboxylate + NAD+ <=> 4-Fluorocatechol + NADH + CO2 + H+ (R08113, EC 1.3.1.25). Catalysed by dihydroxycyclohexadiene carboxylate dehydrogenase: BW23_4425.
* 2,4-Dinitrotoluene => 4-Methyl-5-nitrocatechol. 2,4-Dinitrotoluene + NADH + Oxygen + H+ <=> 4-Methyl-5-nitrocatechol + NAD+ + Nitrite (R09233, EC 1.14.12.24). Catalysed by naphthalene 1,2-dioxygenase ferredoxin component: ndoA.

Modules complete in this genome
* Homoprotocatechuate degradation, homoprotocatechuate => 2-oxohept-3-enedioate (M00533)
* Benzoate degradation, benzoate => catechol / methylbenzoate => methylcatechol (M00551)
* Catechol ortho-cleavage, catechol => 3-oxoadipate (M00568)
